65058.66 (emmamglass/Bacterial_Pathogens_GENRE_Database): Lysine biosynthesis
Organism: Corynebacterium ulcerans
10 reactions and 19 genes.
The model file names no subsystems; reactions are grouped by the subsystem or pathway that their identifiers have in BiGG, VMH, KEGG or MetaCyc, so a group may be only a fragment of its pathway.
Gene identifiers with a prefix, such as cun:Cul210932_1446, appear to be sequence matches in KEGG and can belong to other species.

reaction | equation | compartment | EC | gene rule | PMID
(S)-2,3,4,5-tetrahydropyridine-2,6-dicarboxylate:NAD(P)+ oxidoreductase | tetrahydrodipicolinate + NAD ⇌ Dihydrodipicolinate + NADH + H+ | cytosol | 1.3.1.26 | cun:Cul210932_1446 | -
(S)-2,3,4,5-tetrahydropyridine-2,6-dicarboxylate:NAD(P)+ oxidoreductase | NADP + tetrahydrodipicolinate ⇌ NADPH + H+ + Dihydrodipicolinate | cytosol | 1.3.1.26 | cun:Cul210932_1446 | -
2-Aminoadipic Aminotransferase | L-2-Aminoadipate + 2-Oxoglutarate ⇌ 2-Oxoadipate + L-Glutamate | cytosol | 2.6.1.39 | cfm:BJL90_18620 or sgb:WQO_12230 | -
N-Succinyl-L-2,6-Diaminoheptanedioate:2-Oxoglutarate Amino-Transferase | 2-Oxoglutarate + N-Succinyl-L-2,6-diaminopimelate ⇌ L-Glutamate + N-Succinyl-L-2-amino-6-oxopimelate | cytosol | 2.6.1.17 | cue:CULC0102_0741 or crd:CRES_0728 or cul:CULC22_01022 | -
Succinyl-Coa:2,3,4,5-Tetrahydropyridine-2,6-Dicarboxylate N-Succinyltransferase | H2O + Succinyl-CoA + tetrahydrodipicolinate ⇌ N-Succinyl-L-2-amino-6-oxopimelate + CoA | cytosol | 2.3.1.117 | cul:CULC22_00837 or cun:Cul210932_0865 | -
N-Succinyl-LL-2,6-diaminoheptanedioate amidohydrolase | N-Succinyl-L-2,6-diaminopimelate + H2O ⇌ Succinate + LL-2,6-Diaminopimelate | cytosol | 3.5.1.18 | srat:FY406_04380 or tuz:TUZN_0202 or cun:Cul210932_0866 | -
DAPE | LL-2,6-Diaminopimelate ⇌ meso-2,6-Diaminopimelate | cytosol | 5.1.1.7 | cul:CULC22_01352 | -
DAP-decarboxylase | meso-2,6-Diaminopimelate + H+ → CO2 + L-Lysine | cytosol | 4.1.1.20 | cuc:CULC809_00878 or cun:Cul210932_0698 | -
Udp-N-Acetylmuramoyl-L-Alanyl-D-Glutamate:(L)-Meso-2,6-Diaminoheptanedioate Gamma-Ligase (Adp-Forming) | ATP + meso-2,6-Diaminopimelate + UDP-N-acetylmuramoyl-L-alanyl-D-glutamate → UDP-N-acetylmuramoyl-L-alanyl-D-gamma-glutamyl-meso-2-6-diaminopimelate + ADP + Phosphate + H+ | cytosol | 6.3.2.13 | cun:Cul210932_1587 | -
UDP-N-acetylmuramoyl-L-alanyl-D-glutamyl-meso-2,6-diaminopimeloyl-D-alanyl-D-alanine synthetase | Ala-Ala + UDP-N-acetylmuramoyl-L-alanyl-D-gamma-glutamyl-meso-2-6-diaminopimelate + ATP ⇌ ADP + Phosphate + H+ + UDP-N-acetylmuramoyl-L-alanyl-D-glutamyl-6-carboxy-L-lysyl-D-alanyl- D-alanine | cytosol | 6.3.2.10, 6.3.2.15 | hmo:HM1_1592 or thu:AC731_011185 or upv:EJN92_15370 or cun:Cul210932_1586 | -